Organism: Pseudomonas aeruginosa
Category: Metabolite Pathway / Metabolic
Propagated by homology from SMP0001591

Description:
Phospholipids are membrane components in P. aeruginosa. All phospholipids contain sn-glycerol-3-phosphate esterified with fatty acids at the sn-1 and sn-2 positions. The reaction starts from a glycerone phosphate (dihydroxyacetone phosphate) produced in glycolysis. The glycerone phosphate is transformed into an sn-glycerol 3-phosphate (glycerol 3 phosphate) by NADPH-driven glycerol-3-phosphate dehydrogenase. sn-Glycerol 3-phosphate is transformed to a 1-acyl-sn-glycerol 3-phosphate (lysophosphatidic acid). This can be achieved by an sn-glycerol-3-phosphate acyltransferase that interacts either with a long-chain acyl-CoA or with an acyl-[acp]. The 1-acyl-sn-glycerol 3-phosphate is transformed into a 1,2-diacyl-sn-glycerol 3-phosphate (phosphatidic acid) through a 1-acylglycerol-3-phosphate O-acyltransferase. This compound is then converted into a CPD-diacylglycerol through a CTP phosphatidate cytididyltransferase. CPD-diacylglycerol can be transformed either into an L-1-phosphatidylserine or an L-1-phosphatidylglycerol-phosphate through a phosphatidylserine synthase or a phosphatidylglycerophosphate synthase, respectively. The L-1-phosphatidylserine transforms into L-1-phosphatidylethanolamine through a phosphatidylserine decarboxylase. On the other hand, L-1-phosphatidylglycerol-phosphate gets transformed into an L-1-phosphatidyl-glycerol through a phosphatidylglycerophosphatase. These 2 products combine to produce a cardiolipin and an ethanolamine. The L-1 phosphatidyl-glycerol can also interact with cardiolipin synthase resulting in a glycerol and a cardiolipin.

Proteins:
Cardiolipin synthase A (clsA, B7V5T6); acyl-[acp]; Phosphatidylserine decarboxylase proenzyme (psd, A6VD70); Glycerol-3-phosphate acyltransferase (plsB, B7V2U0)

Metabolites:
CDP-DG(16:1(9Z)/18:1(9Z)); CL(16:1(9Z)/18:1(9Z)/16:1(9Z)/18:1(9Z)); Carbon dioxide; Coenzyme A; Cytidine monophosphate; Cytidine triphosphate; Dihydroxyacetone phosphate; Ethanolamine; Glycerol; Glycerol 3-phosphate; Hydrogen Ion; L-Serine; LPA(16:1(9Z)/0:0); NADP; NADPH; Oleoyl-CoA; PA(16:1(9Z)/18:1(9Z)); PE(16:1(9Z)/18:1(9Z)); PG(16:1(9Z)/18:1(9Z)); PGP(16:1(9Z)/18:1(9Z)); PS(16:1(9Z)/18:1(9Z)); Palmitoleyl-CoA; Phosphate; Pyrophosphate; Water; a holo-[acyl-carrier protein]

Reactions and transport:
1. Dihydroxyacetone phosphate + Hydrogen Ion + NADPH => NADP + Glycerol 3-phosphate; catalyst: glycerol-3-phosphate dehydrogenase (aerobic); EC 1.1.1.94
2. Palmitoleyl-CoA + Glycerol 3-phosphate => Coenzyme A + LPA(16:1(9Z)/0:0); catalyst: Glycerol-3-phosphate acyltransferase (plsB)
3. LPA(16:1(9Z)/0:0) + Oleoyl-CoA => Coenzyme A + PA(16:1(9Z)/18:1(9Z))
4. PA(16:1(9Z)/18:1(9Z)) + Cytidine triphosphate + Hydrogen Ion => Pyrophosphate + CDP-DG(16:1(9Z)/18:1(9Z))
5. Glycerol 3-phosphate + CDP-DG(16:1(9Z)/18:1(9Z)) => Cytidine monophosphate + Hydrogen Ion + PGP(16:1(9Z)/18:1(9Z)); EC 2.7.8.5
6. Water + PGP(16:1(9Z)/18:1(9Z)) => PG(16:1(9Z)/18:1(9Z)) + Phosphate; catalyst: phosphatidylglycerophosphatase
7. 2 PG(16:1(9Z)/18:1(9Z)) => Glycerol + CL(16:1(9Z)/18:1(9Z)/16:1(9Z)/18:1(9Z)); catalyst: cardiolipin synthase (clsA); EC 2.7.8.-
8. L-Serine + CDP-DG(16:1(9Z)/18:1(9Z)) => Cytidine monophosphate + PS(16:1(9Z)/18:1(9Z)) + Hydrogen Ion
9. PS(16:1(9Z)/18:1(9Z)) + Hydrogen Ion => Carbon dioxide + PE(16:1(9Z)/18:1(9Z)); catalyst: Phosphatidylserine decarboxylase proenzyme (psd)
10. PG(16:1(9Z)/18:1(9Z)) + PE(16:1(9Z)/18:1(9Z)) => Ethanolamine + CL(16:1(9Z)/18:1(9Z)/16:1(9Z)/18:1(9Z))
11. LPA(16:1(9Z)/0:0) + acyl-[acp] => PA(16:1(9Z)/18:1(9Z)) + a holo-[acyl-carrier protein]; EC 2.3.1.51
12. acyl-[acp] + Glycerol 3-phosphate => a holo-[acyl-carrier protein] + LPA(16:1(9Z)/0:0); catalyst: Glycerol-3-phosphate acyltransferase (plsB); EC 2.3.1.15

Linked pathways:
Glycolysis and Pyruvate Dehydrogenase (SMP0000807) via Dihydroxyacetone phosphate

References:
PMID 17038190, PMID 28767643, PMID 8654980, PMID 10984043, PMID 19047519

Pathway: Phospholipid Biosynthesis CL(16:1(9Z)/18:1(9Z)/16:1(9Z)/18:1(9Z)) (SMP0121901, PW123209)